Path2Models BMID000000141848: Reactions with no subsystem (part 3 of 5)
Organism: Jannaschia sp. (strain CCS1)
785 reactions and 562 genes.

reaction | equation | compartment | EC | gene rule | PMID
MNXR1262_i | H(+) + cobalt-precorrin-6A + NADPH <=> cobalt-precorrin-6B + NADP(+) | intracellular | - | - | -
MNXR23864_i | H(+) + NADPH + a 3-oxo-hexanoyl-[acp] <=> an (R)-3-hydroxyhexanoyl-[acp] + NADP(+) | intracellular | 1.1.1.100 | MetaCyc_GI1R_781_MONOMER | -
MNXR23865_i | H2O + a trans hex-2-enoyl-[acp] <=> an (R)-3-hydroxyhexanoyl-[acp] | intracellular | 4.2.1.59 | - | -
MNXR64086_i | H(+) + a cis-delta17-3-oxo-C36:1-[acp] + NADPH <=> a cis-delta17-3-hydroxyC36:1-[acp] + NADP(+) | intracellular | 1.1.1.100 | MetaCyc_GI1R_781_MONOMER | -
MNXR62733_i | H(+) + NADPH + 3-oxo-eicosatrienoyl-CoA <=> NADP(+) + 3-hydroxy-eicosatrienoyl-CoA | intracellular | 1.1.1.100 | MetaCyc_GI1R_781_MONOMER or MetaCyc_GI1R_1638_MONOMER | -
MNXR23861_i | H(+) + NADPH + an acetoacetyl-[acp] <=> NADP(+) + a (R)-3-hydroxybutanoyl-[acp] | intracellular | 1.1.1.100 | MetaCyc_GI1R_781_MONOMER or MetaCyc_GI1R_1638_MONOMER | -
MNXR20006_i | H2O + a crotonyl-[acp] <=> a (R)-3-hydroxybutanoyl-[acp] | intracellular | 4.2.1.59 | - | -
MNXR62989_i | H(+) + NADPH + 3-oxo-docosapentaenoyl-CoA <=> NADP(+) + 3-hydroxy-docosapentaenoyl-CoA | intracellular | 1.1.1.100 | MetaCyc_GI1R_781_MONOMER or MetaCyc_GI1R_1638_MONOMER | -
MNXR27149_i | H(+) + 3-keto-beta-D-galactose + NADPH <=> beta-D-galactose + NADP(+) | intracellular | 1.1.1.- | - | -
MNXR22117_i | H2O + XLXG xyloglucan oligosaccharide <=> beta-D-galactose + XXXG xyloglucan oligosaccharide | intracellular | 3.2.1.23 | MetaCyc_GI1R_3874_MONOMER | -
MNXR22118_i | 2 H2O + XLLG xyloglucan oligosaccharide <=> 2 beta-D-galactose + XXXG xyloglucan oligosaccharide | intracellular | 3.2.1.23 | MetaCyc_GI1R_3874_MONOMER | -
MNXR61892_i | H2O + alpha-lactose <=> beta-D-glucose + beta-D-galactose | intracellular | 3.2.1.108, 3.2.1.23 | MetaCyc_GI1R_3874_MONOMER | -
MNXR19791_i | beta-D-glucose + a 1,4-β-D-glucan <=> a 1,4-β-D-glucan | intracellular | 3.2.1.74 | MetaCyc_GI1R_1959_MONOMER | -
MNXR63104_i | H2O + neolinustatin <=> beta-D-glucose + lotaustralin | intracellular | 3.2.1.21 | MetaCyc_GI1R_1959_MONOMER | -
MNXR23025_i | H2O + cis-beta-D-glucosyl-2-hydroxycinnamate <=> beta-D-glucose + cis-2-coumarate | intracellular | 3.2.1.21 | MetaCyc_GI1R_1959_MONOMER | -
cellobiose glucohydrolase | 2 beta-D-glucose <=> beta-cellobiose + H2O | intracellular | 3.2.1.108, 3.2.1.21, 3.2.1.74 | MetaCyc_GI1R_1959_MONOMER | -
MNXR63102_i | H2O + (R)-4-hydroxymandelonitrile beta-D-glucoside <=> beta-D-glucose + hydrogen cyanide + 4-hydroxybenzaldehyde | intracellular | 3.2.1.21 | MetaCyc_GI1R_1959_MONOMER | -
MNXR63103_i | H2O + linustatin <=> beta-D-glucose + linamarin | intracellular | 3.2.1.21 | MetaCyc_GI1R_1959_MONOMER | -
MNXR49061_i | beta-D-glucose + a non glucosylated glucose acceptor <=> beta-D-glucoside + H2O | intracellular | 3.2.1.21 | MetaCyc_GI1R_1959_MONOMER | -
MNXR39730_i | beta-D-glucose + alpha-maltotetraose <=> alpha-maltotriose + beta-maltose | intracellular | 2.4.1.25 | - | -
MNXR61672_i | starch + H2O <=> glucose + beta-maltose | intracellular | 3.2.1.1 | MetaCyc_GI1R_1964_MONOMER or MetaCyc_GI1R_3147_MONOMER | -
MNXR62565_i | starch + H2O <=> D-glucopyranose + linear maltodextrin + beta-maltose | intracellular | 3.2.1.- | MetaCyc_GI1R_1964_MONOMER or MetaCyc_GI1R_3147_MONOMER | -
1,4-alpha-D-Glucan:orthophosphate alpha-D-glucosyltransferase | linear maltodextrin + phosphate <=> linear maltodextrin + alpha-D-glucose 1-phosphate(2-) | intracellular | 2.4.1.1 | MetaCyc_GI1R_3153_MONOMER | -
MNXR61690_i | alpha,alpha-trehalose + linear maltodextrin <=> a maltooligosyl-trehalose | intracellular | 3.2.1.141 | MetaCyc_GI1R_1964_MONOMER or MetaCyc_GI1R_3147_MONOMER | -
MNXR61837_i | linear maltodextrin <=> a maltooligosyl-trehalose | intracellular | 5.4.99.15 | - | -
MNXR63227_i | H2O + glycogen <=> linear maltodextrin | intracellular | 3.2.1.68 | MetaCyc_GI1R_3151_MONOMER | -
MNXR63885_i | phosphate + alpha-D-glucose <=> alpha-D-glucose 1-phosphate(2-) + alpha-D-glucose | intracellular | 2.4.1.1 | MetaCyc_GI1R_3153_MONOMER | -
MNXR61972_i | ADP + alpha-D-glucose <=> ADP-D-glucose + alpha-D-glucose | intracellular | 2.4.1.21 | MetaCyc_GI1R_3150_MONOMER | -
MNXR61734_i | H2O + alpha-D-glucose <=> alpha-maltohexaose + alpha-D-glucose | intracellular | 3.2.1.1, 3.2.1.98 | MetaCyc_GI1R_1964_MONOMER or MetaCyc_GI1R_3147_MONOMER | -
MNXR61869_i | H2O + alpha-D-glucose <=> alpha-maltopentaose + alpha-D-glucose | intracellular | 3.2.1.1 | MetaCyc_GI1R_1964_MONOMER or MetaCyc_GI1R_3147_MONOMER | -
MNXR39720_i | H2O + alpha-maltotriose <=> beta-maltose + alpha-D-glucose | intracellular | 3.2.1.20 | - | -
MNXR14470_i | H2O + nigerose <=> 2 alpha-D-glucose | intracellular | 3.2.1.-, 3.2.1.20, 3.2.1.3 | MetaCyc_GI1R_2341_MONOMER | -
MNXR61970_i | alpha-D-glucose <=> glycogen | intracellular | 2.4.1.18 | MetaCyc_GI1R_3148_MONOMER | -
MNXR61973_i | limit dextrin + alpha-D-glucose 1-phosphate(2-) <=> glycogen + phosphate | intracellular | 2.4.1.1 | MetaCyc_GI1R_3153_MONOMER | -
MNXR37145_i | alpha-maltotetraose + alpha-D-glucose 1-phosphate(2-) <=> glycogen + phosphate | intracellular | 2.4.1.1 | MetaCyc_GI1R_3153_MONOMER | -
MNXR22870_i | H(+) + alpha,alpha-trehalose 6-phosphate(2-) + ADP <=> alpha-D-glucose 6-phosphate(2-) + ADP-D-glucose | intracellular | 2.4.1.- | MetaCyc_GI1R_2080_MONOMER | -
MNXR61575_i | H(+) + alpha-D-glucose 6-phosphate(2-) + GDP-D-glucose <=> H(+) + GDP(2-) + alpha,alpha-trehalose 6-phosphate(2-) | intracellular | 2.4.1.36 | MetaCyc_GI1R_2080_MONOMER | -
MNXR55552_i | H(+) + guanosine 3',5'-bis(diphosphate) + AMP <=> ATP + GDP(2-) | intracellular | 2.7.6.5 | MetaCyc_GI1R_519_MONOMER | -
MNXR63988_i | H2O + dGDP + an oxidized NrdH glutaredoxin-like protein <=> GDP(2-) + a reduced NrdH glutaredoxin-like protein | intracellular | 1.17.4.- | - | -
MNXR62119_i | CDP + an oxidized NrdH glutaredoxin-like protein <=> H2O + dCDP + a reduced NrdH glutaredoxin-like protein | intracellular | 1.17.4.- | - | -
MNXR63986_i | UDP + a reduced NrdH glutaredoxin-like protein <=> H2O + dUDP + an oxidized NrdH glutaredoxin-like protein | intracellular | 1.17.4.- | - | -
MNXR63987_i | H2O + dADP + an oxidized NrdH glutaredoxin-like protein <=> ADP + a reduced NrdH glutaredoxin-like protein | intracellular | 1.17.4.- | - | -
Itaconate:CoA ligase (GDP-forming) | H(+) + CoA + itaconate(2-) + GTP <=> itaconyl-CoA(5-) + GDP(2-) + phosphate | intracellular | 6.2.1.4 | MetaCyc_GI1R_828_MONOMER or MetaCyc_GI1R_834_MONOMER | -
MNXR64188_i | H(+) + CoA + succinate(2-) + GTP <=> GDP(2-) + phosphate + succinyl-CoA | intracellular | 6.2.1.4 | MetaCyc_GI1R_828_MONOMER or MetaCyc_GI1R_834_MONOMER | -
MNXR63213_i | CoA + 3-oxoadipyl-CoA(5-) <=> acetyl-CoA(4-) + succinyl-CoA | intracellular | 2.3.1.174 | MetaCyc_GI1R_657_MONOMER | -
MNXR61879_i | H(+) + CoA + N(2)-(3-carboxylatopropionyl)-L-arginine(1-) <=> L-argininium(1+) + succinyl-CoA | intracellular | 2.3.1.109 | - | -
MNXR61980_i | CoA + O-succinyl-L-homoserinate(1-) <=> L-homoserine zwitterion + succinyl-CoA | intracellular | 2.3.1.46 | MetaCyc_GI1R_2371_MONOMER | -
MNXR64196_i | H2O + (S)-2,3,4,5-tetrahydrodipicolinate(2-) + succinyl-CoA <=> CoA + L-2-succinylamino-6-oxoheptanedioate(3-) | intracellular | 2.3.1.117 | MetaCyc_GI1R_354_MONOMER | -
MNXR63636_i | H(+) + NADPH + succinyl-CoA <=> CoA + 4-oxobutanoate + NADP(+) | intracellular | 1.2.1.76 | MetaCyc_GI1R_3873_MONOMER | -
RXN-14050 | 1-pyrroline-3-hydroxy-5-carboxylate + NADP(+) + 2 H2O <=> NADPH + H(+) + 4-hydroxy-L-glutamate: C5H8NO5 | intracellular | - | MetaCyc_GI1R_3532_MONOMER | -
MNXR61626_i | H(+) + NADPH + acetoacetyl-CoA <=> (S)-3-hydroxybutanoyl-CoA(4-) + NADP(+) | intracellular | 1.1.1.157 | MetaCyc_GI1R_548_MONOMER | -
MNXR62429_i | H(+) + NADH(2-) + acetoacetyl-CoA <=> (S)-3-hydroxybutanoyl-CoA(4-) + NAD(+) | intracellular | 1.1.1.35 | MetaCyc_GI1R_3011_MONOMER or MetaCyc_GI1R_3871_MONOMER | -
MNXR22320_i | H(+) + NADH(2-) + 3,24-dioxocholest-4-en-26-oyl-CoA <=> NAD(+) + 24-hydroxy-3-oxocholest-4-en-26-oyl-CoA | intracellular | 1.1.1.35 | MetaCyc_GI1R_548_MONOMER or MetaCyc_GI1R_3011_MONOMER or MetaCyc_GI1R_3871_MONOMER | -
MNXR22319_i | H2O + 3-oxocholest-4,24-dien-26-oyl-CoA <=> 24-hydroxy-3-oxocholest-4-en-26-oyl-CoA | intracellular | 4.2.1.- | - | -
MNXR24085_i | 2 H(+) + NADH(2-) + 5-chlorosalicylate + dioxygen <=> CO(2) + H2O + 4-chlorocatechol + NAD(+) | intracellular | 1.14.13.1 | MetaCyc_GI1R_2940_MONOMER | -
MNXR24084_i | 2 H(+) + NADH(2-) + 4-chlorosalicylate + dioxygen <=> CO(2) + H2O + 4-chlorocatechol + NAD(+) | intracellular | 1.14.13.1 | MetaCyc_GI1R_2940_MONOMER | -
MNXR61462_i | 2 H(+) + 2 ferrocytochrome b-561 + CO(2) <=> 2 ferricytochrome b-561 + H2O + carbon monoxide | intracellular | 1.2.2.4 | MetaCyc_GI1R_2107_MONOMER or MetaCyc_GI1R_2112_MONOMER or MetaCyc_GI1R_2113_MONOMER or MetaCyc_GI1R_3414_MONOMER | -
MNXR61853_i | CoA + a [methyl-Co(III) corrinoid Fe-S protein] + carbon monoxide <=> acetyl-CoA(4-) + a [Co(I) corrinoid Fe-S protein] | intracellular | 2.3.1.169 | - | -
MNXR20546_i | 5-methyltetrahydrofolate(2-) + a [Co(I) corrinoid Fe-S protein] <=> (6S)-5,6,7,8-tetrahydrofolate + a [methyl-Co(III) corrinoid Fe-S protein] | intracellular | 2.1.1.258 | MetaCyc_GI1R_1992_MONOMER | -
MNXR62026_i | (6S)-5,6,7,8-tetrahydrofolate + N-formylmethionyl-tRNA(fMet) <=> 10-formyltetrahydrofolate(2-) + L-methionyl-tRNA(fMet) | intracellular | 2.1.2.9 | MetaCyc_GI1R_474_MONOMER | -
R09093 | (6R)-5,10-methylenetetrahydrofolate + H2O <=> formaldehyde + (6S)-5,6,7,8-tetrahydrofolate | intracellular | - | - | -
methanol:hydrogen-peroxide oxidoreductase | 2 H2O + formaldehyde <=> methanol + hydrogen peroxide | intracellular | 1.11.1.21, 1.11.1.6, 1.11.1.7 | Jann_1586 | -
MNXR21002_i | H(+) + methanol + indole-3-acetate <=> methyl indole-3-acetate + H2O | intracellular | 3.1.1.1 | MetaCyc_GI1R_52_MONOMER or MetaCyc_GI1R_1980_MONOMER | -
MNXR62209_i | H2O + methyl (-)-jasmonate <=> H(+) + methanol + jasmonate | intracellular | 3.1.1.1 | MetaCyc_GI1R_52_MONOMER or MetaCyc_GI1R_1980_MONOMER | -
MNXR24752_i | H(+) + methanol + salicylate <=> methyl salicylate + H2O | intracellular | 3.1.1.1 | MetaCyc_GI1R_52_MONOMER or MetaCyc_GI1R_1980_MONOMER | -
Bromochloromethane halidohydrolase | H2O + bromochloromethane <=> 2 H(+) + Cl(-) + formaldehyde + bromide | intracellular | 3.8.1.1 | MetaCyc_GI1R_2647_MONOMER | -
MNXR24757_i | H2O + an oxidized electron-transfer flavoprotein + sarcosine <=> a reduced electron-transfer flavoprotein + glycine + formaldehyde | intracellular | 1.5.8.3 | - | -
MNXR36760_i | an oxidized electron-transfer flavoprotein + 2-methylbutanoyl-CoA <=> a reduced electron-transfer flavoprotein + 2-methylbut-2-enoyl-CoA | intracellular | 1.3.8.5 | - | -
MNXR20180_i | crotonoyl-CoA(4-) + a reduced electron-transfer flavoprotein <=> an oxidized electron-transfer flavoprotein + butanoyl-CoA | intracellular | 1.3.8.1 | MetaCyc_GI1R_1924_MONOMER | -
MNXR63112_i | an oxidized electron-transfer flavoprotein + decanoyl-CoA <=> a reduced electron-transfer flavoprotein + trans-dec-2-enoyl-CoA | intracellular | 1.3.8.7 | MetaCyc_GI1R_535_MONOMER or MetaCyc_GI1R_1274_MONOMER or MetaCyc_GI1R_1338_MONOMER or MetaCyc_GI1R_1513_MONOMER or MetaCyc_GI1R_1514_MONOMER or MetaCyc_GI1R_2841_MONOMER or MetaCyc_GI1R_2843_MONOMER or MetaCyc_GI1R_3004_MONOMER or MetaCyc_GI1R_3104_MONOMER or MetaCyc_GI1R_3866_MONOMER or MetaCyc_GI1R_3939_MONOMER | -
MNXR62459_i | an oxidized electron-transfer flavoprotein + a medium-chain 2,3,4-saturated fatty acyl CoA <=> a reduced electron-transfer flavoprotein + a medium-chain trans-2,3-dehydroacyl-CoA | intracellular | 1.3.8.7 | MetaCyc_GI1R_535_MONOMER or MetaCyc_GI1R_1274_MONOMER or MetaCyc_GI1R_1338_MONOMER or MetaCyc_GI1R_1513_MONOMER or MetaCyc_GI1R_1514_MONOMER or MetaCyc_GI1R_2841_MONOMER or MetaCyc_GI1R_2843_MONOMER or MetaCyc_GI1R_3004_MONOMER or MetaCyc_GI1R_3104_MONOMER or MetaCyc_GI1R_3866_MONOMER or MetaCyc_GI1R_3939_MONOMER | -
MNXR61857_i | an oxidized electron-transfer flavoprotein + a 2,3,4-saturated fatty acyl CoA <=> a reduced electron-transfer flavoprotein + a trans-2-enoyl-CoA | intracellular | 1.3.8.- | MetaCyc_GI1R_535_MONOMER or MetaCyc_GI1R_1274_MONOMER or MetaCyc_GI1R_1338_MONOMER or MetaCyc_GI1R_1513_MONOMER or MetaCyc_GI1R_1514_MONOMER or MetaCyc_GI1R_2841_MONOMER or MetaCyc_GI1R_2843_MONOMER or MetaCyc_GI1R_3004_MONOMER or MetaCyc_GI1R_3104_MONOMER or MetaCyc_GI1R_3866_MONOMER or MetaCyc_GI1R_3939_MONOMER | -
MNXR63858_i | an oxidized electron-transfer flavoprotein + isovaleryl-CoA <=> a reduced electron-transfer flavoprotein + 3-methylcrotonyl-CoA | intracellular | 1.3.8.4 | MetaCyc_GI1R_1150_MONOMER | -
MNXR22911_i | H2O + a trans-2-enoyl-CoA <=> a (3R)-3-hydroxyacyl-CoA | intracellular | 4.2.1.119 | MetaCyc_GI1R_411_MONOMER or MetaCyc_GI1R_665_MONOMER or MetaCyc_GI1R_672_MONOMER or MetaCyc_GI1R_1158_MONOMER or MetaCyc_GI1R_1337_MONOMER or MetaCyc_GI1R_1923_MONOMER or MetaCyc_GI1R_2451_MONOMER | -
MNXR62894_i | H(+) + 3-oxo-fatty acyl-CoA(4-) + NADPH <=> NADP(+) + a (3R)-3-hydroxyacyl-CoA | intracellular | 1.1.1.36 | MetaCyc_GI1R_497_MONOMER | -
MNXR22956_i | a cis-2-enoyl-CoA + H2O <=> a (3R)-3-hydroxyacyl-CoA | intracellular | 4.2.1.17 | MetaCyc_GI1R_411_MONOMER or MetaCyc_GI1R_665_MONOMER or MetaCyc_GI1R_672_MONOMER or MetaCyc_GI1R_683_MONOMER or MetaCyc_GI1R_1158_MONOMER or MetaCyc_GI1R_1337_MONOMER or MetaCyc_GI1R_1923_MONOMER or MetaCyc_GI1R_2172_MONOMER or MetaCyc_GI1R_2451_MONOMER or MetaCyc_GI1R_3794_MONOMER or MetaCyc_GI1R_3983_MONOMER or MetaCyc_GI1R_4264_MONOMER | -
MNXR20609_i | a (3R)-3-hydroxyacyl-CoA <=> a (3S)-3-hydroxyacyl-CoA | intracellular | 5.1.2.3 | MetaCyc_GI1R_3011_MONOMER | -
MNXR61444_i | H(+) + NADH(2-) + 3-oxo-fatty acyl-CoA(4-) <=> a (3S)-3-hydroxyacyl-CoA + NAD(+) | intracellular | 1.1.1.211, 1.1.1.35 | MetaCyc_GI1R_3011_MONOMER or MetaCyc_GI1R_3871_MONOMER or MetaCyc_GI1R_548_MONOMER | -
MNXR20333_i | H2O + a trans-2-enoyl-CoA <=> a (3S)-3-hydroxyacyl-CoA | intracellular | 4.2.1.17, 4.2.1.74 | MetaCyc_GI1R_411_MONOMER or MetaCyc_GI1R_665_MONOMER or MetaCyc_GI1R_672_MONOMER or MetaCyc_GI1R_683_MONOMER or MetaCyc_GI1R_1158_MONOMER or MetaCyc_GI1R_1337_MONOMER or MetaCyc_GI1R_1923_MONOMER or MetaCyc_GI1R_2172_MONOMER or MetaCyc_GI1R_2451_MONOMER or MetaCyc_GI1R_3794_MONOMER or MetaCyc_GI1R_3983_MONOMER or MetaCyc_GI1R_4264_MONOMER | -
MNXR23954_i | H(+) + NADH(2-) + a trans hexadecenoyl-[acp] <=> a palmitoyl-[acp] + NAD(+) | intracellular | 1.3.1.9 | - | -
RXN3O-1803 | a palmitoyl-[acp] + a malonyl-[acp] <=> a 3-oxo-stearoyl-[acp] + CO(2) + holo-[acyl-carrier protein] | intracellular | - | - | -
MNXR37882_i | CO(2) + a 3-oxo-decanoyl-[acp] + holo-[acyl-carrier protein] <=> an octanoyl-[acp] + a malonyl-[acp] | intracellular | 2.3.1.41 | - | -
MNXR23950_i | H(+) + NADH(2-) + a trans oct-2-enoyl-[acp] <=> an octanoyl-[acp] + NAD(+) | intracellular | 1.3.1.9 | - | -
MNXR22324_i | H(+) + NADH(2-) + 3,22-dioxochol-4-en-24-oyl-CoA <=> NAD(+) + 22-hydroxy-3-oxochol-4-en-24-oyl-CoA | intracellular | 1.1.1.35 | MetaCyc_GI1R_548_MONOMER or MetaCyc_GI1R_3011_MONOMER or MetaCyc_GI1R_3871_MONOMER | -
MNXR22323_i | 3-oxochol-4,22-dien-24-oyl-CoA + H2O <=> 22-hydroxy-3-oxochol-4-en-24-oyl-CoA | intracellular | 4.2.1.- | - | -
4-(phosphonooxy)threonine:NAD oxidoreductase | NADH(2-) + 3-ammonio-2-oxopropyl phosphate(1-) + CO(2) <=> 4-(phosphonooxy)-L-threonine + NAD(+) | intracellular | 1.1.1.262 | MetaCyc_GI1R_1823_MONOMER | -
MNXR23952_i | H(+) + NADH(2-) + a trans dodec-2-enoyl-[acp] <=> a dodecanoyl-[acp] + NAD(+) | intracellular | 1.3.1.9 | - | -
mannitol:NAD+ 1-oxidoreductase | H(+) + NADH(2-) + D-mannopyranose <=> D-mannitol + NAD(+) | intracellular | 1.1.1.255 | MetaCyc_GI1R_2939_MONOMER | -
MNXR20535_i | H(+) + NADH(2-) + keto-D-fructose <=> D-mannitol + NAD(+) | intracellular | 1.1.1.67 | MetaCyc_GI1R_2939_MONOMER | -
MNXR22345_i | H(+) + NADH(2-) + 3-[(3aS,4S,5R,7aS)-5-hydroxy-7a-methyl-1-oxo-octahydro-1H-inden-4-yl]-3-oxopropanoyl-CoA <=> NAD(+) + 3-[(3aS,4S,5R,7aS)-5-hydroxy-7a-methyl-1-oxo-octahydro-1H-inden-4-yl]-3-hydroxypropanoyl-CoA | intracellular | 1.1.1.35 | MetaCyc_GI1R_548_MONOMER or MetaCyc_GI1R_3011_MONOMER or MetaCyc_GI1R_3871_MONOMER | -
MNXR22344_i | H2O + (2E)-3-[(3aS,4S,5R,7aS)-5-hydroxy-7a-methyl-1-oxo-octahydro-1H-inden-4-yl]prop-2-enoyl-CoA <=> 3-[(3aS,4S,5R,7aS)-5-hydroxy-7a-methyl-1-oxo-octahydro-1H-inden-4-yl]-3-hydroxypropanoyl-CoA | intracellular | 4.2.1.- | - | -
MNXR23949_i | H(+) + NADH(2-) + a trans hex-2-enoyl-[acp] <=> a hexanoyl-[acp] + NAD(+) | intracellular | 1.3.1.9 | - | -
MNXR37881_i | CO(2) + a 3-oxo-octanoyl-[acp] + holo-[acyl-carrier protein] <=> a malonyl-[acp] + a hexanoyl-[acp] | intracellular | 2.3.1.41 | - | -
MNXR37880_i | CO(2) + a 3-oxo-hexanoyl-[acp] + holo-[acyl-carrier protein] <=> a butyryl-[acp] + a malonyl-[acp] | intracellular | 2.3.1.41 | - | -
MNXR23948_i | H(+) + NADH(2-) + a crotonyl-[acp] <=> a butyryl-[acp] + NAD(+) | intracellular | 1.3.1.9 | - | -
MNXR26379_i | 2 H(+) + NADH(2-) + urate <=> 9H-xanthine + H2O + NAD(+) | intracellular | 1.17.1.4 | MetaCyc_GI1R_2981_MONOMER | -
MNXR21331_i | H(+) + NADH(2-) + 4-hydroxybenzoyl-acetyl-CoA <=> 3-(4-hydroxyphenyl)-3-hydroxy-propionyl-CoA + NAD(+) | intracellular | 1.1.1.35 | MetaCyc_GI1R_548_MONOMER or MetaCyc_GI1R_3011_MONOMER or MetaCyc_GI1R_3871_MONOMER | -
MNXR21330_i | H2O + 4-coumaroyl-CoA <=> 3-(4-hydroxyphenyl)-3-hydroxy-propionyl-CoA | intracellular | 4.2.1.17 | MetaCyc_GI1R_411_MONOMER or MetaCyc_GI1R_665_MONOMER or MetaCyc_GI1R_672_MONOMER or MetaCyc_GI1R_683_MONOMER or MetaCyc_GI1R_1158_MONOMER or MetaCyc_GI1R_1337_MONOMER or MetaCyc_GI1R_1923_MONOMER or MetaCyc_GI1R_2172_MONOMER or MetaCyc_GI1R_2451_MONOMER or MetaCyc_GI1R_3794_MONOMER or MetaCyc_GI1R_3983_MONOMER or MetaCyc_GI1R_4264_MONOMER | -
L-iditol:NAD+ 2-oxidoreductase | H(+) + NADH(2-) + L-sorbopyranose <=> L-iditol + NAD(+) | intracellular | 1.1.1.14 | MetaCyc_GI1R_2938_MONOMER | -
MNXR62629_i | H(+) + NADH(2-) + 3-oxohexanoyl-CoA <=> (S)-3-hydroxyhexanoyl-CoA + NAD(+) | intracellular | 1.1.1.35 | MetaCyc_GI1R_3011_MONOMER or MetaCyc_GI1R_3871_MONOMER | -
MNXR21907_i | H(+) + NADH(2-) + keto-D-fructose <=> D-glucitol + NAD(+) | intracellular | 1.1.1.14 | MetaCyc_GI1R_2938_MONOMER | -
MNXR62610_i | H(+) + NADH(2-) + 3-oxodecanoyl-CoA <=> (S)-3-hydroxydecanoyl-CoA + NAD(+) | intracellular | 1.1.1.35 | MetaCyc_GI1R_3011_MONOMER or MetaCyc_GI1R_3871_MONOMER | -
MNXR37719_i | 5,6,7,8-tetrahydrobiopterin + NAD(+) <=> H(+) + NADH(2-) + 7,8-dihydrobiopterin | intracellular | 1.5.1.- | - | -
MNXR37718_i | 4a-hydroxytetrahydrobiopterin <=> H2O + 7,8-dihydrobiopterin | intracellular | 4.2.1.96 | MetaCyc_GI1R_443_MONOMER | -
MNXR62107_i | H2O + NAD(+) + a primary alcohol <=> H(+) + NADH(2-) + alkyl hydroperoxide | intracellular | 1.8.1.- | MetaCyc_GI1R_513_MONOMER or MetaCyc_GI1R_1727_MONOMER or MetaCyc_GI1R_1762_MONOMER | -
MNXR63926_i | thioredoxin + alkyl hydroperoxide <=> thioredoxin disulfide + H2O + a primary alcohol | intracellular | 1.11.1.15 | MetaCyc_GI1R_444_MONOMER | -
MNXR37148_i | halide + a primary alcohol <=> 1-haloalkanes + H2O | intracellular | 3.8.1.5 | MetaCyc_GI1R_2647_MONOMER | -
primary_alcohol:NADP+ oxidoreductase | H(+) + aldehyde + NADPH <=> NADP(+) + a primary alcohol | intracellular | 1.1.1.2, 1.1.1.71 | MetaCyc_GI1R_487_MONOMER or MetaCyc_GI1R_1240_MONOMER or MetaCyc_GI1R_1676_MONOMER or MetaCyc_GI1R_2398_MONOMER or MetaCyc_GI1R_2649_MONOMER or MetaCyc_GI1R_3934_MONOMER or MetaCyc_GI1R_4009_MONOMER | -
Glycerophosphodiester glycerophosphohydrolase | H2O + glycerol 1-phosphodiester <=> H(+) + sn-glycerol 3-phosphate(2-) + a primary alcohol | intracellular | 3.1.4.46 | MetaCyc_GI1R_441_MONOMER | -
MNXR62642_i | H2O + A + 2 dioxygen <=> 2 H(+) + 2 superoxide + a primary alcohol | intracellular | 1.17.3.2 | MetaCyc_GI1R_944_MONOMER | -
alkane,reduced-flavoprotein:oxygen oxidoreductase (RH-hydroxylating) | H2O + an oxidized flavoprotein + a primary alcohol <=> a reduced flavoprotein + A + dioxygen | intracellular | 1.14.14.1 | MetaCyc_GI1R_684_MONOMER or MetaCyc_GI1R_1738_MONOMER or MetaCyc_GI1R_2417_MONOMER or MetaCyc_GI1R_2698_MONOMER or MetaCyc_GI1R_2950_MONOMER or MetaCyc_GI1R_3777_MONOMER | -
MNXR61712_i | an N-acetyl-β-D-hexosaminide + H2O <=> an N-acetyl-β-D-hexosamine + A | intracellular | 3.2.1.52 | MetaCyc_GI1R_1520_MONOMER | -
MNXR61702_i | A + alpha-D-mannose <=> H2O + alpha-D-mannoside | intracellular | 3.2.1.24 | MetaCyc_GI1R_2074_MONOMER | -
MNXR19333_i | nitroethane + dioxygen <=> nitrite + acetaldehyde + MNXM9214_i | intracellular | 1.13.12.16 | MetaCyc_GI1R_1149_MONOMER or MetaCyc_GI1R_2842_MONOMER or MetaCyc_GI1R_4021_MONOMER | -
MNXR1047_i | 2 H2O + acetaldehyde <=> hydrogen peroxide + ethanol | intracellular | 1.11.1.6 | MetaCyc_GI1R_1598_MONOMER | -
fluoroacetaldehyde:L-threonine aldehydetransferase | 4-fluoro-L-threonine zwitterion + acetaldehyde <=> L-threonine zwitterion + fluoroacetaldehyde | intracellular | 2.2.1.8 | - | -
MNXR21689_i | fluoroacetaldehyde + glycerone phosphate <=> 5-fluoro-5-deoxy-d-ribulose-1-phosphate | intracellular | - | - | -
MNXR21688_i | 5-fluoro-5-deoxy-D-ribose-1-phosphate <=> 5-fluoro-5-deoxy-d-ribulose-1-phosphate | intracellular | 5.3.1.- | - | -
MNXR9226_i | H2O + cobalt-precorrin-5A <=> H(+) + cobalt-precorrin-5B + acetaldehyde | intracellular | 3.7.1.12 | - | -
MNXR9218_i | 2 H(+) + S-adenosyl-L-homocysteine + cobalt-precorrin-6A <=> S-adenosyl-L-methionine + cobalt-precorrin-5B | intracellular | 2.1.1.195 | - | -
MNXR37815_i | H(+) + S-adenosyl-L-homocysteine + cobalt-precorrin-3 <=> S-adenosyl-L-methionine + cobalt-precorrin-2 | intracellular | 2.1.1.151 | MetaCyc_GI1R_2961_MONOMER | -
MNXR63613_i | 4 H(+) + cobalt-precorrin-2 <=> precorrin-2(7-) + Co(2+) | intracellular | 4.99.1.3 | - | -
MNXR4115_i | H(+) + precorrin-3A(7-) + S-adenosyl-L-homocysteine <=> S-adenosyl-L-methionine + precorrin-2(7-) | intracellular | 2.1.1.130 | MetaCyc_GI1R_2961_MONOMER | -
MNXR6043_i | S-adenosyl-L-homocysteine + precorrin-2(7-) <=> S-adenosyl-L-methionine + precorrin-1(8-) | intracellular | 2.1.1.107 | MetaCyc_GI1R_1787_MONOMER | -
S-adenosyl-L-methionine:uroporphyrinogen-III C-methyltransferase | H(+) + S-adenosyl-L-homocysteine + precorrin-1(8-) <=> S-adenosyl-L-methionine + uroporphyrinogen III(8-) | intracellular | 2.1.1.107 | MetaCyc_GI1R_1787_MONOMER | -
MNXR710_i | H(+) + S-adenosyl-L-homocysteine + menaquinol-8 <=> S-adenosyl-L-methionine + 2-demethylmenaquinol-8 | intracellular | 2.1.1.163 | MetaCyc_GI1R_1081_MONOMER | -
MNXR37816_i | H(+) + S-adenosyl-L-methionine + cobalt-precorrin-3 <=> S-adenosyl-L-homocysteine + cobalt-precorrin-4 | intracellular | 2.1.1.131 | MetaCyc_GI1R_2960_MONOMER | -
MNXR37817_i | S-adenosyl-L-homocysteine + cobalt-precorrin-5A <=> S-adenosyl-L-methionine + cobalt-precorrin-4 | intracellular | 2.1.1.133 | MetaCyc_GI1R_2956_MONOMER | -
MNXR36765_i | 2 H(+) + precorrin-4(8-) + S-adenosyl-L-homocysteine <=> S-adenosyl-L-methionine + precorrin-3B | intracellular | 2.1.1.131 | MetaCyc_GI1R_2960_MONOMER | -
MNXR1632_i | H(+) + S-adenosyl-L-homocysteine + ubiquinol-8 <=> S-adenosyl-L-methionine + 3-demethylubiquinol-8 | intracellular | 2.1.1.64 | MetaCyc_GI1R_300_MONOMER | -
RXN-13826 | precorrin-7: C44H52N4O14 + S-adenosyl-L-methionine <=> precorrin-8X(7-) + S-adenosyl-L-homocysteine + 2 H(+) | intracellular | - | MetaCyc_GI1R_2958_MONOMER | -
RXN-13824 | precorrin-6B + S-adenosyl-L-methionine <=> precorrin-7: C44H52N4O14 + S-adenosyl-L-homocysteine + CO(2) + 3 H(+) | intracellular | - | MetaCyc_GI1R_2958_MONOMER | -
MNXR63937_i | S-adenosyl-L-homocysteine + a protein containing methylthiolated aspartate <=> S-adenosyl-L-methionine + protein polypeptide chain | intracellular | - | MetaCyc_GI1R_1023_MONOMER | -
L-Leucyl-tRNA:protein leucyltransferase | Leu-tRNA(Leu) + protein polypeptide chain <=> L-leucyl-protein + polynucleotide | intracellular | 2.3.2.6 | MetaCyc_GI1R_2745_MONOMER | -
MNXR61873_i | H2O + N-substituted aminoacyl-tRNA <=> an N-substituted amino acid + polynucleotide | intracellular | 3.1.1.29 | MetaCyc_GI1R_3631_MONOMER | -
MNXR63853_i | polynucleotide <=> tRNA containing 5,6-dihydrouridine | intracellular | - | MetaCyc_GI1R_2155_MONOMER | -
MNXR61880_i | protein polypeptide chain + Arg-tRNA(Arg) <=> tRNA(Arg) + a [protein]-L-arginine | intracellular | 2.3.2.8 | MetaCyc_GI1R_1918_MONOMER | -
MNXR61741_i | H2O + protein polypeptide chain <=> an L-amino acid + a peptide | intracellular | 3.4.11.-, 3.4.11.13, 3.4.11.22, 3.4.11.23 | MetaCyc_GI1R_1887_MONOMER | -
MNXR61958_i | 5-L-glutamyl amino acid + a peptide <=> a (5-L-glutamyl)-L-peptide + an L-amino acid | intracellular | 2.3.2.2 | MetaCyc_GI1R_4106_MONOMER | -
MNXR61739_i | H2O + a peptide <=> an L-amino acid + a peptide | intracellular | 3.4.11.1, 3.4.11.14, 3.4.11.16, 3.4.11.9, 3.4.16.5, 3.4.17.1, 3.4.17.18, 3.4.17.19 | MetaCyc_GI1R_106_MONOMER or MetaCyc_GI1R_1828_MONOMER or MetaCyc_GI1R_1887_MONOMER | -
MNXR61786_i | H2O + a peptide with a leader sequence <=> a leader sequence + a peptide | intracellular | 3.4.21.89 | MetaCyc_GI1R_526_MONOMER | -
MNXR61747_i | L-proline + a peptide <=> a L-prolyl peptide + H2O | intracellular | 3.4.11.5 | MetaCyc_GI1R_301_MONOMER | -
MNXR61744_i | H2O + a protein with N-terminal methionine <=> L-methionine zwitterion + a peptide | intracellular | 3.4.11.18 | MetaCyc_GI1R_287_MONOMER | -
MNXR61474_i | thioredoxin + a protein-L-methionine-(R)-S-oxide <=> thioredoxin disulfide + H2O + L-methionine zwitterion | intracellular | 1.8.4.12 | MetaCyc_GI1R_2161_MONOMER | -
MNXR63596_i | thioredoxin + a protein-L-methionine-(S)-S-oxide <=> thioredoxin disulfide + H2O + L-methionine zwitterion | intracellular | 1.8.4.11 | MetaCyc_GI1R_2160_MONOMER | -
MNXR24120_i | 2 H(+) + an epoxyqueuosine34 in tRNA + adenine + L-methionine zwitterion <=> a 7-aminomethyl-7-deazaguanosine34 in tRNA + S-adenosyl-L-methionine | intracellular | 2.4.99.17 | MetaCyc_GI1R_1729_MONOMER | -
MNXR63854_i | 7-ammoniomethyl-7-deazaguanine + a guanine34 in tRNA <=> a 7-aminomethyl-7-deazaguanosine34 in tRNA + guanine | intracellular | 2.4.2.29 | MetaCyc_GI1R_2547_MONOMER | -
MNXR24172_i | H2O + guanosine <=> aldehydo-D-ribose + guanine | intracellular | 3.2.2.1 | - | -
MNXR5507_i | H2O + cytidine <=> aldehydo-D-ribose + cytosine | intracellular | 3.2.2.- | - | -
MNXR24255_i | beta-D-ribose <=> aldehydo-D-ribose | intracellular | - | - | -
MNXR22786_i | H(+) + ribose-1-arsenate + dihydrolipoate <=> lipoate + aldehydo-D-ribose + arsenite(1-) | intracellular | - | MetaCyc_GI1R_1103_MONOMER or MetaCyc_GI1R_2119_MONOMER or MetaCyc_GI1R_2998_MONOMER | -
MNXR6175_i | H2O + uridine <=> uracil + aldehydo-D-ribose | intracellular | 3.2.2.3 | MetaCyc_GI1R_1817_MONOMER | -
MNXR20082_i | H2O + adenosine <=> adenine + aldehydo-D-ribose | intracellular | 3.2.2.7 | MetaCyc_GI1R_1817_MONOMER | -
MNXR21687_i | 5'-deoxy-5'-fluoroadenosine + phosphate <=> 5-fluoro-5-deoxy-D-ribose-1-phosphate + adenine | intracellular | 2.4.2.1 | MetaCyc_GI1R_806_MONOMER | -
MNXR21667_i | 5'-chloro-5'-deoxyadenosine + phosphate <=> 5-chloro-5-deoxyribose 1-phosphate + adenine | intracellular | 2.4.2.1 | MetaCyc_GI1R_806_MONOMER | -
MNXR24137_i | uracil + an AP(apurinic or apyrimidinic) site created by glycosylic bond cleavage <=> a DNA with uracil | intracellular | 3.2.2.27 | MetaCyc_GI1R_2085_MONOMER or MetaCyc_GI1R_3694_MONOMER | -
MNXR24028_i | H2O + arsenite(1-) + an oxidized glutaredoxin <=> a reduced glutaredoxin + arsenate(2-) | intracellular | 1.20.4.1 | MetaCyc_GI1R_1103_MONOMER or MetaCyc_GI1R_2119_MONOMER or MetaCyc_GI1R_2998_MONOMER | -
MNXR20655_i | 2 glutathione + an oxidized glutaredoxin <=> glutathione disulfide(2-) + a reduced glutaredoxin | intracellular | 1.8.4.- | - | -
MNXR62674_i | 3 H(+) + selenous acid + AMP + glutathione disulfide(2-) <=> 2 H(+) + adenosine 5'-phosphoselenate + 2 glutathione | intracellular | 1.8.4.9 | - | -
MNXR23659_i | hypoglycin A + glutathione <=> hypoglycin B + L-cysteinylglycine | intracellular | 2.3.2.2 | MetaCyc_GI1R_4106_MONOMER | -
MNXR63158_i | glutathione + 4-hydroxynon-2-enal <=> 4-hydroxy-2-nonenal-glutathione conjugate | intracellular | 2.5.1.18 | MetaCyc_GI1R_373_MONOMER or MetaCyc_GI1R_3506_MONOMER | -
MNXR61974_i | H(+) + 2,4-dinitrophenyl-S-glutathione + Cl(-) <=> 1-chloro-2,4-dinitrobenzene + glutathione | intracellular | 2.5.1.18 | MetaCyc_GI1R_373_MONOMER or MetaCyc_GI1R_3506_MONOMER | -
MNXR20437_i | glutathione + RX <=> HX + a glutathione-toxin conjugate | intracellular | 2.5.1.18 | MetaCyc_GI1R_373_MONOMER or MetaCyc_GI1R_3506_MONOMER | -
S-(2-Hydroxyacyl)glutathione hydrolase | H2O + S-(2-hydroxyacyl)glutathione <=> glutathione + 2-hydroxy carboxylate | intracellular | 3.1.2.6 | MetaCyc_GI1R_1050_MONOMER | -